AGORA2 Cutibacterium acnes HL036PA1: Lysine metabolism
Organism: Cutibacterium acnes HL036PA1
13 reactions and 15 genes.

1. Lysine biosynthesis AAA pathway 2/AcetylCoA to Lysine
   N2-Acetyl-L-aminoadipyl-delta-phosphate + NADPH => N2-Acetyl-L-aminoadipate semialdehyde + NADP+ + phosphate  (cytosol)
   Genes: WP_011183651.1 or HMPREF9604_RS08970

2. N2-(D-1-carboxylethyl)-L-lysine:NADP+ oxidoreductase (L-lysine-forming)
   H2O + Lysopine + NADP+ <=> H+ + L-lysine + NADPH + Pyruvate  (cytosol)
   Genes: WP_002517123.1 or HMPREF9604_RS08975

3. 4-hydroxy-tetrahydrodipicolinate synthase
   L-Aspartate 4-semialdehyde + Pyruvate <=> 4-hydroxy-tetrahydrodipicolinate + H2O + H+  (cytosol)
   Genes: 765106.3.1428.peg

4. 4-hydroxy-tetrahydrodipicolinate reductase
   4-hydroxy-tetrahydrodipicolinate + H+ + NADH <=> H2O + NAD+ + 2,3,4,5-Tetrahydrodipicolinate  (cytosol)
   Genes: 765106.3.147.peg

5. 2,3,4,5-Tetrahydrodipicolinate:NAD+ oxidoreductase
   NAD+ + 2,3,4,5-Tetrahydrodipicolinate <=> 2,3-Dihydrodipicolinate + H+ + NADH  (cytosol)
   Genes: WP_002518511.1

6. dihydrodipicolinate reductase (NADPH), EC 1.3.1.26
   2,3-Dihydrodipicolinate + H+ + NADPH => NADP+ + 2,3,4,5-Tetrahydrodipicolinate  (cytosol)
   Genes: WP_002518511.1

7. tetrahydrodipicolinate succinylase, EC 2.3.1.117
   H2O + Succinyl-CoA + 2,3,4,5-Tetrahydrodipicolinate => CoA + N-Succinyl-2-L-amino-6-oxoheptanedioate  (cytosol)
   Genes: 765106.3.1416.peg

8. succinyldiaminopimelate transaminase, EC 2.6.1.17
   2-Oxoglutarate + N-Succinyl-LL-2,6-diaminoheptanedioate <=> L-glutamate + N-Succinyl-2-L-amino-6-oxoheptanedioate  (cytosol)
   Genes: 765106.3.1414_9.peg

9. N-acetyl-L,L-diaminopimelate deacetylase, EC 3.5.1.47
   H2O + N6-Acetyl-LL-2,6-diaminoheptanedioate <=> LL-2,6-Diaminoheptanedioate + Acetate  (cytosol)
   Genes: 765106.3.1807_17.peg

10. diaminopimelate epimerase, EC 5.1.1.7
   LL-2,6-Diaminoheptanedioate <=> meso-2,6-Diaminoheptanedioate  (cytosol)
   Genes: HMPREF9604_RS02755 or WP_002515604.1

11. diaminopimelate decarboxylase, EC 4.1.1.20
   meso-2,6-Diaminoheptanedioate + H+ => CO2 + L-lysine  (cytosol)
   Genes: 765106.3.1373_21.peg

12. succinyl-diaminopimelate desuccinylase, EC 3.5.1.18
   H2O + N-Succinyl-LL-2,6-diaminoheptanedioate => LL-2,6-Diaminoheptanedioate + Succinate  (cytosol)
   Genes: 765106.3.1422.peg

13. rxn01421
   2-oxoadipate(2-) + NAD+ + Ammonium <=> 2-aminomuconate(2-) + H2O + H+ + NADH  (cytosol)
   Genes: WP_002515153.1